One subsystem of KBase model GCF_000264455.2, a genome-scale metabolic model of Tistrella mobilis KA081020-065: 8 reactions and 8 genes.
The model file names no subsystems; reactions are grouped by the subsystem or pathway that their identifiers have in BiGG, VMH, KEGG or MetaCyc, so a group may be only a fragment of its pathway.

- ATP + D-Ribose <-> ADP + H+ + ribose-5-phosphate in the cytosol. ATP:D-ribose 5-phosphotransferase (EC 2.7.1.15), encoded by TMO_RS02965.
- ribose-5-phosphate <-> D-Ribulose5-phosphate in the cytosol. D-ribose-5-phosphate aldose-ketose-isomerase (EC 5.3.1.6), encoded by TMO_RS09185.
- D-Ribulose5-phosphate <-> D-Xylulose5-phosphate in the cytosol. D-Ribulose-5-phosphate 3-epimerase (EC 5.1.3.1), encoded by TMO_RS00535.
- Glyceraldehyde3-phosphate + Sedoheptulose7-phosphate <-> ribose-5-phosphate + D-Xylulose5-phosphate in the cytosol. Sedoheptulose-7-phosphate:D-glyceraldehyde-3-phosphate glycolaldehyde transferase (EC 2.2.1.1), encoded by TMO_RS04470.
- ATP + ribose-5-phosphate <-> AMP + H+ + PRPP in the cytosol. ATP:D-ribose-5-phosphate diphosphotransferase (EC 2.7.6.1), encoded by TMO_RS01590.
- Glyceraldehyde3-phosphate + Sedoheptulose7-phosphate <-> D-fructose-6-phosphate + D-Erythrose4-phosphate in the cytosol. sedoheptulose-7-phosphate:D-glyceraldehyde-3-phosphate glyceronetransferase (EC 2.2.1.2), encoded by TMO_RS15070.
- ADP + H+ + deoxyribose-5-phosphate <-> ATP + Thyminose in the cytosol. Deoxyribokinase (EC 2.7.1.15), encoded by TMO_RS02965.
- FAD + H+ + GLCN <-> 2-Dehydro-D-gluconate + FADH2 in the cytosol. D-Gluconate:(acceptor) 2-oxidoreductase (EC 1.1.99.3), encoded by TMO_RS25135 or TMO_RS25130.

Subsystem: Pentose phosphate pathway